# Cardiolipin Biosynthesis CL(14:0/15:1(11Z)/16:1(11Z)/25:0) (PW008833)

Organism: Saccharomyces cerevisiae S288C
Source: YMDB

## Proteins
Probable 1-acyl-sn-glycerol-3-phosphate acyltransferase (SLC1, YDL052C, P33333); Glycerol-3-phosphate O-acyltransferase 1 (GPT1, YBL011W, P32784); Glycerol-3-phosphate O-acyltransferase 2 (GPT2, YKR067W, P36148); Lysophospholipid acyltransferase (ALE1, YOR175C, Q08548); CDP-diacylglycerol--glycerol-3-phosphate 3-phosphatidyltransferase (PGS1, YCL004W, P25578); Phosphatidate cytidylyltransferase (CDS1, YBR029C, P38221); Cardiolipin synthase (CRD1, YDL142C, Q07560); Lipase 5 (TGL5, YOR081C, Q12043); Lipase 4 (TGL4, YKR089C, P36165); Phosphatidylglycerophosphatase GEP4, mitochondrial (GEP4, YHR100C, P38812); Taz1p (N1NWI7); Cld1p (N1P9W4); Mitochondrial distribution and morphology protein 35 (MDM35, YKL053C-A, O60200); Mitochondrial distribution and morphology protein 10 (MDM10, YAL010C, P18409); Maintenance of mitochondrial morphology protein 1 (MMM1, YLL006W, P41800); Mitochondrial distribution and morphology protein 34 (MDM34, YGL219C, P53083); Phosphatidate cytidylyltransferase, mitochondrial (TAM41, YGR046W, P53230); Protein UPS1, mitochondrial (UPS1, YLR193C, Q05776); Lysophosphatidic acid:oleoyl-CoA acyltransferase 1 (LOA1, YPR139C, Q06508); Mitochondrial distribution and morphology protein 12 (MDM12, YOL009C, Q92328)

## Metabolites
Coenzyme A; Glycerol 3-phosphate; Pyrophosphate; LPA(16:0/0:0); Cytidine triphosphate; Palmityl-CoA; Dihydroxyacetone phosphate; Cytidine monophosphate; NADPH; NADP; hexadec-2-enoyl-CoA; palmitoyl-CoA; hydron; water; phosphate; PA(16:0/16:1(9Z)); CL(14:0/15:1(11Z)/16:1(11Z)/25:0); 1-MLCL(0:0/16:0/16:0/16:0); 2-MLCL(16:0/16:0/16:0/0:0); CDP-DG(14:0/15:1(11Z)); CDP-DG(16:1(11Z)/25:0); PA(14:0/15:1(11Z)); PGP(16:0/16:0); PG(16:0/16:0); Glycerone phosphate

## Reactions of these enzymes among the pathway's metabolites
1. PA(14:0/15:1(11Z)) + Hydrogen Ion + Cytidine triphosphate => Pyrophosphate + CDP-DG(14:0/15:1(11Z)); enzyme: Phosphatidate cytidylyltransferase (CDS1), Phosphatidate cytidylyltransferase, mitochondrial (TAM41)
2. CDP-DG(14:0/15:1(11Z)) + Glycerol 3-phosphate => PGP(16:0/16:0) + Hydrogen Ion + Cytidine monophosphate; enzyme: CDP-diacylglycerol--glycerol-3-phosphate 3-phosphatidyltransferase (PGS1)
3. PGP(16:0/16:0) + water => phosphate + PG(16:0/16:0); enzyme: Phosphatidylglycerophosphatase GEP4, mitochondrial (GEP4)
4. PG(16:0/16:0) + CDP-DG(16:1(11Z)/25:0) => Cytidine monophosphate + Hydrogen Ion + CL(14:0/15:1(11Z)/16:1(11Z)/25:0); enzyme: Cardiolipin synthase (CRD1)
5. CL(14:0/15:1(11Z)/16:1(11Z)/25:0) => 1-MLCL(0:0/16:0/16:0/16:0); enzyme: Cld1p (N1P9W4)
6. 2-MLCL(16:0/16:0/16:0/0:0) => CL(14:0/15:1(11Z)/16:1(11Z)/25:0); enzyme: Taz1p (N1NWI7)